Glycine, serine and threonine metabolism in Escherichia coli O8 (strain IAI1)
Subsystem of Path2Models BMID000000140518, a genome-scale metabolic model of Escherichia coli O8 (strain IAI1). It holds 36 reactions and 67 genes.
The model assigns no subsystems; reactions are grouped by the KEGG pathway of their KEGG reaction, so a group may be only a fragment of its pathway. Arrows are two-way because the pipeline did not curate directions.

reaction | equation | compartment | EC | gene rule | PMID
ATP:L-aspartate 4-phosphotransferase | ATP + L-aspartate(1-) ⇌ 4-phosphonato-L-aspartic acid(2-) + ADP | intracellular | 2.7.2.4 | ECIAI1_0002 or ECIAI1_4149 or ECIAI1_4249 or MetaCyc_GJ84_4259_MONOMER | -
L-Aspartate-4-semialdehyde:NADP+ oxidoreductase (phosphorylating) | H(+) + 4-phosphonato-L-aspartic acid(2-) + NADPH ⇌ L-aspartate 4-semialdehyde + NADP(+) + phosphate | intracellular | 1.2.1.11 | ECIAI1_3579 or MetaCyc_GJ84_3612_MONOMER | -
L-Homoserine:NAD+ oxidoreductase | H(+) + NADH(2-) + L-aspartate 4-semialdehyde ⇌ L-homoserine zwitterion + NAD(+) | intracellular | 1.1.1.3 | ECIAI1_0002 or ECIAI1_4149 | -
ATP:L-homoserine O-phosphotransferase | H(+) + O-phosphonato-L-homoserine(2-) + ADP ⇌ ATP + L-homoserine zwitterion | intracellular | 2.7.1.39 | ECIAI1_0003 or MetaCyc_GJ84_4_MONOMER | -
L-homoserine:NADP+ oxidoreductase | H(+) + L-aspartate 4-semialdehyde + NADPH ⇌ L-homoserine zwitterion + NADP(+) | intracellular | 1.1.1.3 | ECIAI1_0002 or ECIAI1_4149 or MetaCyc_GJ84_3_MONOMER or MetaCyc_GJ84_4166_MONOMER | -
p-Cumic alcohol:NADP+ oxidoreductase | H2O + betaine aldehyde + NADP(+) ⇌ 2 H(+) + betaine + NADPH | intracellular | 1.2.1.8 | ECIAI1_0309 | -
p-cumic alcohol:NAD+ oxidoreductase | H2O + betaine aldehyde + NAD(+) ⇌ 2 H(+) + NADH(2-) + betaine | intracellular | 1.2.1.3, 1.2.1.8 | ECIAI1_0309 or MetaCyc_GJ84_309_MONOMER | -
Trimethylaminoacetate:L-homosysteine S-methyltransferase | homocysteine zwitterion + betaine ⇌ N,N-dimethylglycine zwitterion + L-methionine zwitterion | intracellular | 2.1.1.5 | ECIAI1_4024 or ECIAI1_4241 | -
3-Phospho-D-glycerate:NAD+ 2-oxidoreductase | H(+) + NADH(2-) + 3-phospho-hydroxypyruvate ⇌ 3-phospho-D-glycerate + NAD(+) | intracellular | 1.1.1.95 | ECIAI1_3032 or MetaCyc_GJ84_3066_MONOMER | -
2-Phospho-D-glycerate 2,3-phosphomutase | 3-phospho-D-glycerate ⇌ 2-phospho-D-glycerate | intracellular | 5.4.2.1, 5.4.2.4 | ECIAI1_0723 or ECIAI1_3785 or ECIAI1_4620 or MetaCyc_GJ84_4627_MONOMER or MetaCyc_GJ84_734_MONOMER or MetaCyc_GJ84_3814_MONOMER | -
ATP:(R)-glycerate 2-phosphotransferase | H(+) + 2-phospho-D-glycerate + ADP ⇌ D-glycerate + ATP | intracellular | 2.7.1.165, 2.7.1.31 | MetaCyc_GJ84_3309_MONOMER | -
ATP:(R)-glycerate 3-phosphotransferase | H(+) + 3-phospho-D-glycerate + ADP ⇌ D-glycerate + ATP | intracellular | 2.7.1.31 | ECIAI1_0516 or ECIAI1_3272 or MetaCyc_GJ84_519_MONOMER or MetaCyc_GJ84_3309_MONOMER | -
D-Glycerate:NAD+ 2-oxidoreductase | H(+) + NADH(2-) + 3-hydroxypyruvate ⇌ D-glycerate + NAD(+) | intracellular | 1.1.1.26, 1.1.1.29, 1.1.1.79, 1.1.1.81 | ECIAI1_1067 | -
D-Glycerate:NADP+ 2-oxidoreductase | H(+) + 3-hydroxypyruvate + NADPH ⇌ D-glycerate + NADP(+) | intracellular | 1.1.1.79, 1.1.1.81, 1.1.1.92 | ECIAI1_1067 or MetaCyc_GJ84_3748_MONOMER | -
R08558 | H(+) + betaine aldehyde + NADPH ⇌ NADP(+) + choline | intracellular | 1.1.1.-, 1.1.1.1 | ECIAI1_0308 | -
choline:acceptor 1-oxidoreductase | choline + an oxidized electron acceptor ⇌ AH2 + betaine aldehyde | intracellular | 1.1.99.1 | ECIAI1_0308 or MetaCyc_GJ84_308_MONOMER | -
R08557 | H(+) + NADH(2-) + betaine aldehyde ⇌ NAD(+) + choline | intracellular | 1.1.1.-, 1.1.1.1, 1.1.99.1 | ECIAI1_0308 | -
L-threonine:NAD+ oxidoreductase | 2 H(+) + NADH(2-) + L-2-amino-3-oxobutanoate ⇌ L-threonine zwitterion + NAD(+) | intracellular | 1.1.1.103 | ECIAI1_3789 or MetaCyc_GJ84_3818_MONOMER | -
dihydrolipoylprotein:NAD+ oxidoreductase | H(+) + NADH(2-) + lipoylprotein ⇌ dihydrolipoylprotein + NAD(+) | intracellular | 1.8.1.4 | ECIAI1_0114 | -
S-aminomethyldihydrolipoylprotein:(6S)-tetrahydrofolate aminomethyltransferase (ammonia-forming) | NH4(+) + dihydrolipoylprotein + (6R)-5,10-methylenetetrahydrofolate ⇌ (6S)-5,6,7,8-tetrahydrofolate + S(8)-aminomethyldihydrolipoylprotein | intracellular | 2.1.2.10 | ECIAI1_3024 or ECIAI1_2604 | -
glycine:lipoylprotein oxidoreductase (decarboxylating and acceptor-aminomethylating) | CO(2) + S(8)-aminomethyldihydrolipoylprotein ⇌ glycine + lipoylprotein | intracellular | 1.4.4.2 | ECIAI1_3022 | -
L-Allothreonine acetaldehyde-lyase | glycine + acetaldehyde ⇌ L-allothreonine zwitterion | intracellular | 4.1.2.48, 4.1.2.49, 4.1.2.5 | ECIAI1_0910 | -
5,10-Methylenetetrahydrofolate:glycine hydroxymethyltransferase | (6R)-5,10-methylenetetrahydrofolate + H2O + glycine ⇌ L-serine + (6S)-5,6,7,8-tetrahydrofolate | intracellular | 2.1.2.1 | ECIAI1_2604 or ECIAI1_3024 or MetaCyc_GJ84_2637_MONOMER | -
O-phospho-L-serine phosphohydrolase | H2O + O-phospho-L-serine ⇌ L-serine + phosphate | intracellular | 3.1.3.2, 3.1.3.26, 3.1.3.3, 3.1.3.8 | ECIAI1_4611 or MetaCyc_GJ84_4618_MONOMER | -
L-serine ammonia-lyase | NH4(+) + pyruvate ⇌ L-serine | intracellular | 4.2.1.13, 4.3.1.15, 4.3.1.17, 4.3.1.19 | ECIAI1_1883 or ECIAI1_2907 or ECIAI1_3261 or ECIAI1_3266 or ECIAI1_3959 or MetaCyc_GJ84_1900_MONOMER or MetaCyc_GJ84_2933_MONOMER or MetaCyc_GJ84_3297_MONOMER | -
CDP-diacylglycerol:L-serine 3-phosphatidyltransferase | H(+) + CMP + 3-sn-phosphatidyl-L-serine ⇌ a CDP-diacylglycerol + L-serine | intracellular | 2.7.8.8 | ECIAI1_2703 or MetaCyc_GJ84_2736_MONOMER | -
L-serine hydro-lyase [adding 1-C-(indol-3-yl)glycerol 3-phosphate; L-tryptophan and glyceraldehyde-3-phosphate-forming] | H2O + D-glyceraldehyde 3-phosphate + L-tryptophan zwitterion ⇌ L-serine + (1S,2R)-1-C-(indol-3-yl)glycerol 3-phosphate(2-) | intracellular | 4.2.1.20 | ECIAI1_1280 or ECIAI1_1281 or MetaCyc_GJ84_1295_MONOMER or MetaCyc_GJ84_1296_MONOMER | -
L-Serine:glyoxylate aminotransferase | L-serine + glyoxylate ⇌ glycine + 3-hydroxypyruvate | intracellular | 2.6.1.45 | ECIAI1_2604 | -
L-threonine acetaldehyde-lyase (glycine-forming) | glycine + acetaldehyde ⇌ L-threonine zwitterion | intracellular | 4.1.2.48, 4.1.2.5 | ECIAI1_0910 or MetaCyc_GJ84_919_MONOMER | -
L-threonine ammonia-lyase (2-oxobutanoate-forming) | NH4(+) + 2-oxobutanoate ⇌ L-threonine zwitterion | intracellular | 4.3.1.19 | ECIAI1_3266 or ECIAI1_3959 or MetaCyc_GJ84_3302_MONOMER or MetaCyc_GJ84_3982_MONOMER | -
O-phospho-L-homoserine phosphate-lyase (adding water;L-threonine-forming) | O-phosphonato-L-homoserine(2-) + H2O ⇌ L-threonine zwitterion + phosphate | intracellular | 4.2.3.1, 4.2.99.2 | ECIAI1_0004 or MetaCyc_GJ84_5_MONOMER | -
Acetyl-CoA:glycine C-acetyltransferase | H(+) + CoA + L-2-amino-3-oxobutanoate ⇌ acetyl-CoA(4-) + glycine | intracellular | 2.3.1.29, 2.3.1.37 | ECIAI1_3790 or MetaCyc_GJ84_3819_MONOMER | -
serine racemase | L-serine ⇌ D-serine zwitterion | intracellular | 5.1.1.10, 5.1.1.18 | - | -
D-serine ammonia-lyase | NH4(+) + pyruvate ⇌ D-serine zwitterion | intracellular | 4.3.1.18 | ECIAI1_2431 or MetaCyc_GJ84_2457_MONOMER | -
3-Phosphoserine:2-oxoglutarate aminotransferase | 2-oxoglutarate + O-phospho-L-serine ⇌ 3-phospho-hydroxypyruvate + L-glutamate | intracellular | 2.6.1.52 | ECIAI1_0947 or MetaCyc_GJ84_957_MONOMER | -
aminoacetone:oxygen oxidoreductase(deaminating) | NH4(+) + hydrogen peroxide + methylglyoxal ⇌ ammonioacetone + H2O + dioxygen | intracellular | 1.4.3.21, 1.4.3.4 | ECIAI1_1386 or MetaCyc_GJ84_1406_MONOMER | -